# Mismatch repair - Methylorubrum extorquens PA1
KEGG pathway mex03430
Organism: Methylorubrum extorquens PA1 (Prokaryotes > Bacteria > Alphaproteobacteria > Methylorubrum)
The steps and any description are KEGG's general ones. This genome's genes are matched to them by orthology.
Class: Genetic Information Processing > Replication and repair

Genes:
* Mext_4282: DNA mismatch repair protein MutS [K03555]
* Mext_4265: DNA mismatch repair protein MutL [K03572]
* Mext_0322: UvrD/REP helicase [K03657; EC 5.6.2.4]
* Mext_3873: exodeoxyribonuclease VII, large subunit [K03601; EC 3.1.11.6]
* Mext_4308: exodeoxyribonuclease VII, small subunit [K03602; EC 3.1.11.6]
* Mext_2762: single-stranded-DNA-specific exonuclease RecJ [K07462; EC 3.1.-.-]
* Mext_2243: single-strand binding protein [K03111]
* Mext_1048: DNA polymerase III, alpha subunit [K02337; EC 2.7.7.7]
* Mext_0002: DNA polymerase III, beta subunit [K02338; EC 2.7.7.7]
* Mext_1861: DNA polymerase III, subunits gamma and tau [K02343; EC 2.7.7.7]
* Mext_1587: DNA polymerase III, delta subunit [K02340; EC 2.7.7.7]
* Mext_4190: DNA-directed DNA polymerase [K02341; EC 2.7.7.7]
* Mext_1485: DNA polymerase III, epsilon subunit [K02342; EC 2.7.7.7]
* Mext_0325: Exonuclease RNase T and DNA polymerase III [K02342; EC 2.7.7.7]
* Mext_4656: DNA polymerase III chi subunit HolC [K02339; EC 2.7.7.7]
* Mext_4642: DNA ligase, NAD-dependent [K01972; EC 6.5.1.2]
